A KEGG organism pathway
Organism: Shigella dysenteriae Sd197 (Prokaryotes > Bacteria > Enterobacteria > Shigella)
Genes are placed on KEGG's reference pathway by orthology. The organism may not use every step.

[Reactions]
- Cyclohexane-1-carboxylate => trans-4-Hydroxycyclohexanecarboxylate. Cyclohexane-1-carboxylate + 2 Reduced ferredoxin + Oxygen + 2 H+ <=> trans-4-Hydroxycyclohexanecarboxylate + 2 Oxidized ferredoxin + H2O (R13327, EC 1.14.15.40). Catalysed by ferredoxin, 2Fe-2S: fdx (SDY_2721).
- 3-Oxoadipyl-CoA => Succinyl-CoA + Acetyl-CoA. Succinyl-CoA + Acetyl-CoA <=> CoA + 3-Oxoadipyl-CoA (R00829, EC 2.3.1.16). Catalysed by acetyl-CoA acyltransferase: SDY_2543, fadA (SDY_3900).
- 3-Hydroxypimeloyl-CoA => 3-Oxopimeloyl-CoA. 3-Hydroxypimeloyl-CoA + NAD+ <=> 3-Oxopimeloyl-CoA + NADH + H+ (R05305, EC 1.1.1.35). Catalysed by 3-hydroxyacyl-CoA dehydrogenase / enoyl-CoA hydratase / 3-hydroxybutyryl-CoA epimerase: SDY_2542; 3-hydroxyacyl-CoA dehydrogenase / enoyl-CoA hydratase / 3-hydroxybutyryl-CoA epimerase / enoyl-CoA isomerase: fadB (SDY_3899).
- 3-Oxopimeloyl-CoA => Glutaryl-CoA. 3-Oxopimeloyl-CoA + CoA <=> Glutaryl-CoA + Acetyl-CoA (R05586, EC 2.3.1.16). Catalysed by acetyl-CoA acyltransferase: SDY_2543, fadA.
- Crotonoyl-CoA => (S)-3-Hydroxybutanoyl-CoA. (S)-3-Hydroxybutanoyl-CoA <=> Crotonoyl-CoA + H2O (R03026, EC 4.2.1.17). Catalysed by 3-hydroxyacyl-CoA dehydrogenase / enoyl-CoA hydratase / 3-hydroxybutyryl-CoA epimerase: SDY_2542; 3-hydroxyacyl-CoA dehydrogenase / enoyl-CoA hydratase / 3-hydroxybutyryl-CoA epimerase / enoyl-CoA isomerase: fadB.
- Acetoacetyl-CoA => Acetyl-CoA. 2 Acetyl-CoA <=> CoA + Acetoacetyl-CoA (R00238, EC 2.3.1.16). Catalysed by acetyl-CoA acyltransferase: SDY_2543, fadA.

The pathway described above: Benzoate degradation - Shigella dysenteriae Sd197
KEGG pathway sdy00362
Class: Metabolism > Xenobiotics biodegradation and metabolism
